One subsystem of CH (cumbof/muODE), a genome-scale metabolic model of an organism or community that the file does not name: 20 reactions and 11 genes.

- NAD + L-Malate => CO2 + Pyruvate + NADH in the cytosol. (S)-malate:NAD+ oxidoreductase (decarboxylating) (EC 1.1.1.38), encoded by CP036523_1_1691.
- L-Malate + NADP => CO2 + Pyruvate + NADPH in the cytosol. (S)-Malate:NADP+ oxidoreductase(oxaloacetate-decarboxylating) (EC 1.1.1.40), encoded by CP036523_1_1691.
- H+ + Oxaloacetate => CO2 + Pyruvate in the cytosol. oxaloacetate carboxy-lyase (pyruvate-forming) (EC 1.1.1.40), encoded by CP036523_1_1691 or CP036523_1_92.
- 2-Phospho-D-glycerate <=> H2O + Phosphoenolpyruvate in the cytosol. 2-phospho-D-glycerate hydro-lyase (phosphoenolpyruvate-forming) (EC 4.2.1.11), no gene assigned.
- H2O + D-fructose-1,6-bisphosphate => Phosphate + D-fructose-6-phosphate in the cytosol. D-Fructose-1,6-bisphosphate 1-phosphohydrolase (EC 3.1.3.11), encoded by CP036523_1_1354.
- D-glucose-6-phosphate <=> D-fructose-6-phosphate in the cytosol. D-glucose-6-phosphate aldose-ketose-isomerase (EC 5.3.1.9), encoded by CP036523_1_1397.
- beta-D-Glucose 6-phosphate <=> D-fructose-6-phosphate in the cytosol. beta-D-Glucose 6-phosphate ketol-isomerase (EC 5.3.1.9), encoded by CP036523_1_1397.
- D-fructose-1,6-bisphosphate <=> Glycerone-phosphate + Glyceraldehyde3-phosphate in the cytosol. D-fructose-1,6-bisphosphate D-glyceraldehyde-3-phosphate-lyase (glycerone-phosphate-forming) (EC 4.1.2.13), encoded by CP036523_1_2068 or CP036523_1_375.
- Glyceraldehyde3-phosphate <=> Glycerone-phosphate in the cytosol. D-glyceraldehyde-3-phosphate aldose-ketose-isomerase (EC 5.3.1.1), encoded by CP036523_1_524.
- Sedoheptulose 1,7-bisphosphate <=> Glycerone-phosphate + D-Erythrose4-phosphate in the cytosol. Sedoheptulose 1,7-bisphosphate D-glyceraldehyde-3-phosphate-lyase (EC 4.1.2.13), encoded by CP036523_1_2068 or CP036523_1_375.
- D-fructose-1-phosphate <=> Glycerone-phosphate + D-Glyceraldehyde in the cytosol. D-Fructose 1-phosphate D-glyceraldehyde-3-phosphate-lyase (EC 4.1.2.13), encoded by CP036523_1_2068 or CP036523_1_375.
- 1,6-di-O-phosphonato-beta-D-fructofuranose <=> Glycerone-phosphate + Glyceraldehyde3-phosphate in the cytosol. beta-D-fructose-1,6-bisphosphate D-glyceraldehyde-3-phosphate-lyase (glycerone-phosphate-forming) (EC 4.1.2.13), encoded by CP036523_1_2068 or CP036523_1_375.
- Phosphate + NAD + Glyceraldehyde3-phosphate <=> H+ + NADH + 1,3-Bisphospho-D-glycerate in the cytosol. D-Glyceraldehyde-3-phosphate:NAD+ oxidoreductase(phosphorylating) (EC 1.2.1.12), encoded by CP036523_1_1593 or CP036523_1_522.
- ATP + 3-Phosphoglycerate <=> ADP + 1,3-Bisphospho-D-glycerate in the cytosol. ATP:3-phospho-D-glycerate 1-phosphotransferase (EC 2.7.2.3), encoded by CP036523_1_523.
- 2-Phospho-D-glycerate <=> 3-Phosphoglycerate in the cytosol. 2-Phospho-D-glycerate 2,3-phosphomutase (EC 5.4.2.12), encoded by CP036523_1_525.
- D-glucose-6-phosphate <=> beta-D-Glucose 6-phosphate in the cytosol. alpha-D-Glucose 6-phosphate ketol-isomerase (EC 5.3.1.9), encoded by CP036523_1_1397.
- 3-Phospho-D-erythronate <=> H2O + Phosphoenol-4-deoxy-3-tetrulosonate in the cytosol. 3-Phospho-D-erythronate hydro-lyase (EC 4.2.1.11), no gene assigned.
- 6-O-phosphonato-alpha-D-glucopyranose <=> 6-O-phosphonato-beta-D-fructofuranose in the cytosol. alpha-D-Glucose 6-phosphate ketol-isomerase (EC 5.3.1.9), encoded by CP036523_1_1397.
- H2O + 1,6-di-O-phosphonato-beta-D-fructofuranose => Phosphate + 6-O-phosphonato-beta-D-fructofuranose in the cytosol. beta-D-Fructose 1,6-bisphosphate 1-phosphohydrolase (EC 3.1.3.11), encoded by CP036523_1_1354.
- H2O + 1,6-di-O-phosphonato-beta-D-fructofuranose => Phosphate + D-fructose-6-phosphate in the cytosol. Fructose-bisphosphatase (EC 3.1.3.11), encoded by CP036523_1_1354.

Genes: CP036523_1_1691, CP036523_1_92, CP036523_1_1354, CP036523_1_1397, CP036523_1_524, CP036523_1_1593, CP036523_1_522, CP036523_1_2068, CP036523_1_375, CP036523_1_523, CP036523_1_525

Subsystem: gluconeogenesis I